adenosine nucleotides degradation II in an organism or community that the file does not name
Subsystem of Faecimonas_sp017886705_corn_gapFilled_adapted (ParkinsonLab/Chicken_microbiome), a genome-scale metabolic model of an organism or community that the file does not name. It holds 13 reactions and 2 genes.

- H2O + H+ + Adenosine => NH3 + Inosine in the cytosol. Adenosine aminohydrolase (EC 3.5.4.4), no gene assigned.
- Phosphate + Inosine <=> Ribose 1-phosphate + HYXN in the cytosol. inosine:phosphate alpha-D-ribosyltransferase (EC 2.4.2.1), encoded by k141_213_29433_30143.
- Phosphate + Deoxyinosine <=> deoxyribose-1-phosphate + HYXN in the cytosol. Deoxyinosine:orthophosphate ribosyltransferase (EC 2.4.2.2, 2.4.2.4), encoded by k141_213_29433_30143 or k141_214_38400_39578.
- Phosphate + Deoxyguanosine <=> deoxyribose-1-phosphate + Guanine in the cytosol. Deoxyguanosine:orthophosphate ribosyltransferase (EC 2.4.2.2, 2.4.2.4), encoded by k141_213_29433_30143 or k141_214_38400_39578.
- Phosphate + Guanosine <=> Ribose 1-phosphate + Guanine in the cytosol. guanosine:phosphate alpha-D-ribosyltransferase (EC 2.4.2.1), encoded by k141_213_29433_30143.
- Phosphate + Adenosine <=> Ribose 1-phosphate + Adenine in the cytosol. Adenosine:phosphate alpha-D-ribosyltransferase (EC 2.4.2.1), encoded by k141_213_29433_30143.
- Phosphate + Deoxyadenosine <=> Adenine + deoxyribose-1-phosphate in the cytosol. Deoxyadenosine:orthophosphate ribosyltransferase (EC 2.4.2.1), encoded by k141_213_29433_30143.
- Phosphate + Deoxyuridine <=> Uracil + deoxyribose-1-phosphate in the cytosol. deoxyuridine:orthophosphate 2-deoxy-D-ribosyltransferase (EC 2.4.2.2, 2.4.2.4), encoded by k141_213_29433_30143 or k141_214_38400_39578.
- Phosphate + Nebularine <=> Ribose 1-phosphate + Purine in the cytosol. purine-nucleoside:phosphate ribosyltransferase (EC 2.4.2.1), encoded by k141_213_29433_30143.
- Phosphate + N-Ribosylnicotinamide => H+ + Ribose 1-phosphate + Nicotinamide in the cytosol. N-Ribosylnicotinamide:orthophosphate ribosyltransferase (EC 2.4.2.1), encoded by k141_213_29433_30143.
- Phosphate + Nicotinate D-ribonucleoside => H+ + Ribose 1-phosphate + Niacin in the cytosol. Nicotinate D-ribonucleoside:orthophosphate ribosyltransferase (EC 2.4.2.1), encoded by k141_213_29433_30143.
- Phosphate + Xanthosine => Ribose 1-phosphate + XAN in the cytosol. Xanthosine:orthophosphate ribosyltransferase (EC 2.4.2.1), encoded by k141_213_29433_30143.
- H2O + H+ + Deoxyadenosine => NH3 + Deoxyinosine in the cytosol. Deoxyadenosine aminohydrolase (EC 3.5.4.4), no gene assigned.

Genes: k141_213_29433_30143, k141_214_38400_39578